One subsystem of AGORA2 Eggerthella sp YY7918, a genome-scale metabolic model of Eggerthella sp YY7918, version 2.01: 26 reactions and 21 genes.

1. acyl-CoA dehydrogenase (Isobutiryl-CoA), EC 1.3.8.1
   2 isobutyryl-CoA(4-) + O2 => 2 2-Methylprop-2-enoyl-CoA + 2 H2O  (cytosol)
   Genes: 502558.6.peg.1077 or 502558.6.peg.707 or 502558.6.peg.1388 or 502558.6.peg.1705 or 502558.6.peg.214
   MetaNetX MNXR428

2. dihydroxy-acid dehydratase (2,3-dihydroxy-3-methylbutanoate), EC 4.2.1.9
   (R)-2,3-Dihydroxy-3-methylbutanoate => 3-methyl-2-oxobutanoate + H2O  (cytosol)
   Genes: 502558.4.1722.peg
   MetaNetX MNXR68691

3. 3-methyl-2-oxobutanoate synthase, EC 2.3.3.13, 4.1.3.12
   3-Carboxy-3-hydroxy-4-methylpentanoate + CoA + H+ <=> 3-methyl-2-oxobutanoate + Acetyl-CoA + H2O  (cytosol)
   Genes: 502558.4.1703.peg
   MetaNetX MNXR3135

4. Valine Transaminase, EC 2.6.1.42, 2.6.1.6
   2-Oxoglutarate + L-valine <=> 3-methyl-2-oxobutanoate + L-glutamate  (cytosol)
   Genes: 502558.4.2203_18.peg
   KEGG R01214; MetaNetX MNXR96230

5. Isoleucine Transaminase, EC 2.6.1.42
   2-Oxoglutarate + L-isoleucine <=> 3-methyl-2-oxopentanoate + L-glutamate  (cytosol)
   Genes: 502558.4.2203_18.peg
   Rhea 24804; KEGG R02199; MetaNetX MNXR96228

6. 2-oxoisovalerate dehydrogenase (acylating; 3-methyl-2-oxopentanoate), EC 1.2.1.25
   3-methyl-2-oxopentanoate + CoA + NAD+ => 2-methylbutanoyl-CoA(4-) + CO2 + NADH  (cytosol)
   MetaNetX MNXR79602

7. (S)-2-methylbutanoyl-CoA:oxygen 2,3-oxidoreductase, EC 1.3.8.1
   2 2-methylbutanoyl-CoA(4-) + O2 => 2 2-methylcrotonoyl-CoA(4-) + 2 H2O  (cytosol)
   Genes: 502558.6.peg.1077 or 502558.6.peg.707 or 502558.6.peg.1388 or 502558.6.peg.1705 or 502558.6.peg.214
   MetaNetX MNXR79601

8. Leucine Transaminase, EC 2.6.1.42, 2.6.1.6, 2.6.1.67
   2-Oxoglutarate + L-leucine <=> 4-methyl-2-oxopentanoate + L-glutamate  (cytosol)
   Genes: 502558.4.2203_18.peg
   Rhea 18324; KEGG R01090; MetaNetX MNXR96229

9. 2-oxoisovalerate dehydrogenase (acylating; 4-methyl-2-oxopentaoate), EC 1.2.1.25
   4-methyl-2-oxopentanoate + CoA + NAD+ <=> CO2 + Isovaleryl-CoA + NADH  (cytosol)
   MetaNetX MNXR3955

10. 3-Methylbutanoyl-CoA:(acceptor) 2,3-oxidoreductase, EC 1.3.8.4
   FAD + Isovaleryl-CoA <=> 3-methylbut-2-enoyl-CoA(4-) + FADH2  (cytosol)
   Genes: 502558.6.peg.628
   MetaNetX MNXR81484

11. citramalate synthase
   Acetyl-CoA + H2O + Pyruvate => (R)-2-Methylmalate + CoA + H+  (cytosol)
   Genes: 502558.4.2202.peg

12. (2R,3S)-3-methylmalate:NAD+ oxidoreductase
   D-erythro-3-Methylmalate + NAD+ => 2-Oxobutanoate + CO2 + NADH  (cytosol)
   Genes: 502558.4.2064.peg

13. (S)-2-Aceto-2-hydroxybutanoate pyruvate-lyase (carboxylating), EC 2.2.1.6
   2-Oxobutanoate + Hydroxy ethyl Thiamin diphosphate <=> (S)-2-Aceto-2-hydroxybutanoate + Thiamine diphosphate  (cytosol)
   Genes: 502558.4.1537_6.peg or 502558.4.1720_7.peg or 502558.4.1721_6.peg
   MetaNetX MNXR79679

14. (S)-2-Aceto-2-hydroxybutanoate isomerase, EC 1.1.1.86, 5.4.99.3
   (S)-2-Aceto-2-hydroxybutanoate <=> (R)-3-Hydroxy-3-methyl-2-oxopentanoate  (cytosol)
   Genes: 502558.6.peg.1749
   MetaNetX MNXR76597

15. (R)-2,3-Dihydroxy-3-methylpentanoate:NADP+ oxidoreductase, EC 1.1.1.86
   (R)-2,3-Dihydroxy-3-methylpentanoate + NADP+ <=> (R)-3-Hydroxy-3-methyl-2-oxopentanoate + H+ + NADPH  (cytosol)
   Genes: 502558.6.peg.1749
   MetaNetX MNXR83171

16. ketol-acid reductoisomerase (2-Acetolactate), EC 1.1.1.86
   (S)-2-Aceto-2-hydroxybutanoate + H+ + NADPH <=> (R)-2,3-Dihydroxy-3-methylpentanoate + NADP+  (cytosol)
   Genes: 502558.4.1719.peg

17. Dihydroxy-acid dehydratase (2,3-dihydroxy-3-methylpentanoate), EC 4.2.1.9
   (R)-2,3-Dihydroxy-3-methylpentanoate => 3-methyl-2-oxopentanoate + H2O  (cytosol)
   Genes: 502558.4.1722.peg
   MetaNetX MNXR79704

18. pyruvatethiamin diphosphate acetaldehydetransferase, EC 2.2.1.6
   H+ + Pyruvate + Thiamine diphosphate => CO2 + Hydroxy ethyl Thiamin diphosphate  (cytosol)
   Genes: (502558.6.peg.1565 or 502558.6.peg.1751) and 502558.6.peg.1750
   MetaNetX MNXR73600

19. 2-Acetolactate pyruvate-lyase (carboxylating), EC 2.2.1.6
   (S)-2-Acetolactate + Thiamine diphosphate <=> Hydroxy ethyl Thiamin diphosphate + Pyruvate  (cytosol)
   Genes: 502558.4.1537_6.peg or 502558.4.1720_7.peg or 502558.4.1721_6.peg
   MetaNetX MNXR70454

20. 3-isopropylmalate dehydrogenase (EC 1.1.1.85)
   3-Carboxy-2-hydroxy-4-methylpentanoate + NAD+ <=> 3-Carboxy-4-methyl-2-oxopentanoate + H+ + NADH  (cytosol)
   Genes: 502558.4.2064.peg
   MetaNetX MNXR3132

21. 2-Oxo-4-methyl-3-carboxypentanoate decarboxylation, EC 1.1.1.85
   3-Carboxy-4-methyl-2-oxopentanoate + H+ => 4-methyl-2-oxopentanoate + CO2  (cytosol)
   MetaNetX MNXR3962

22. 3-isopropylmalate dehydratase, EC 4.2.1.33
   3-Carboxy-2-hydroxy-4-methylpentanoate <=> 2-Isopropylmaleate + H2O  (cytosol)
   Genes: 502558.4.2065_16.peg or 502558.4.2066_15.peg
   MetaNetX MNXR3134

23. 2-isopropylmalate hydratase, EC 4.2.1.33
   2-Isopropylmaleate + H2O <=> 3-Carboxy-3-hydroxy-4-methylpentanoate  (cytosol)
   Genes: 502558.4.2065_16.peg or 502558.4.2066_15.peg
   MetaNetX MNXR3133

24. ketol-acid reductoisomerase (2,3-dihydroxy-3-methylbutanoate), EC 1.1.1.86
   (R)-2,3-Dihydroxy-3-methylbutanoate + NADP+ <=> (S)-2-Acetolactate + H+ + NADPH  (cytosol)
   Genes: 502558.4.1719.peg
   MetaNetX MNXR69294

25. (S)-2-Acetolactate isomerase, EC 5.4.99.3, 1.1.1.86
   (S)-2-Acetolactate <=> 2-Oxo-3-hydroxyisovalerate  (cytosol)
   Genes: 502558.4.1719.peg
   MetaNetX MNXR74397

26. ketol-acid reductoisomerase (2,3-dihydroxy-3-methylbutanoate), EC 1.1.1.86
   (R)-2,3-Dihydroxy-3-methylbutanoate + NADP+ <=> 2-Oxo-3-hydroxyisovalerate + H+ + NADPH  (cytosol)
   Genes: 502558.4.1719.peg
   MetaNetX MNXR74267

Genes: 502558.6.peg.1749, 502558.4.1703.peg, 502558.4.1537_6.peg, 502558.4.1720_7.peg, 502558.4.1721_6.peg, 502558.6.peg.1565, 502558.6.peg.1751, 502558.6.peg.1750, 502558.6.peg.1077, 502558.6.peg.707, 502558.6.peg.1388, 502558.6.peg.1705, 502558.6.peg.214, 502558.6.peg.628, 502558.4.1719.peg, 502558.4.2202.peg, 502558.4.1722.peg, 502558.4.2203_18.peg, 502558.4.2064.peg, 502558.4.2065_16.peg, 502558.4.2066_15.peg

Subsystem: Valine, leucine, and isoleucine metabolism